Cell wall biosynthesis in Acinetobacter baumannii 6013150
Subsystem of AGORA2 Acinetobacter baumannii 6013150, a genome-scale metabolic model of Acinetobacter baumannii 6013150, version 2.01. It holds 43 reactions and 20 genes.

1. Ethanolamine ammonia-lyase (ETHAAL), EC 4.3.1.7
   Ethanolamine -> Acetaldehyde + Ammonium  (cytosol)
   Genes: Acinetobacter_baumannii_6013150__.RAST.CDS.2212 or Acinetobacter_baumannii_6013150__.RAST.CDS.2213

2. glucosamine-1-phosphate N-acetyltransferase (G1PACT), EC 2.3.1.157
   Acetyl-CoA + D-Glucosamine 1-phosphate -> N-Acetyl-D-glucosamine 1-phosphate + CoA + H+  (cytosol)
   Genes: Acinetobacter_baumannii_6013150__.RAST.CDS.49 and Acinetobacter_baumannii_6013150__.RAST.CDS.49

3. glutamine synthetase (uaaAgld) (GLNSP1), EC 6.3.1.2
   ATP + Ammonium + Undecaprenyl-diphospho-N-acetylmuramoyl-(N-acetylglucosamine)-L-alanyl-D-glutamyl-L-lysyl-D-alanyl-D-alanine -> ADP + H+ + phosphate + Undecaprenyl-diphospho-N-acetylmuramoyl-(N-acetylglucosamine)-L-alanyl-D-glutaminyl-L-lysyl-D-alanyl-D-alanine  (cytosol)
   Genes: Acinetobacter_baumannii_6013150__.RAST.CDS.603

4. 3-hydroxybutyryl-CoA dehydrogenase (HBCD), EC 1.1.1.157
   3-hydroxyadipyl-CoA + NAD+ -> 2 H+ + NADH + 3-Oxoadipyl-CoA  (cytosol)

5. Hexadecanoyl(palmitoyl)-glycerol-3-phosphate O-acyltransferase (HDG3PACT)
   Glycerol 3-phosphate + fa6coa,Iso-C16:0 CoA Isohexadecanoyl-CoA <-> 1-hexadecanoyl-sn-glycerol 3-phosphate + CoA  (cytosol)
   Genes: Acinetobacter_baumannii_6013150__.RAST.CDS.2112

6. phosphoglucosamine mutase (PGAMT), EC 5.4.2.10
   D-Glucosamine 1-phosphate <-> D-Glucosamine 6-phosphate  (cytosol)
   Genes: Acinetobacter_baumannii_6013150__.RAST.CDS.3155 or Acinetobacter_baumannii_6013150__.RAST.CDS.122

7. Polyglycerol-phosphate alpha-glucosyltransferase (PGPGT)
   Prenol-45n teichoic acid + 45 UDPglucose <-> 45 H+ + Prenol-45n teichoic acid-glucose substituted + 45 UDP  (cytosol)
   Genes: Acinetobacter_baumannii_6013150__.RAST.CDS.3236 or Acinetobacter_baumannii_6013150__.RAST.CDS.1562

8. Stearoyl-glycerol-3-phosphate O-acyltransferase (SGAT)
   Glycerol 3-phosphate + Stearoyl-CoA (n-C18:0CoA) -> 1-octadecanoyl-sn-glycerol 3-phosphate + CoA  (cytosol)
   Genes: Acinetobacter_baumannii_6013150__.RAST.CDS.2112

9. Tetradecanoyl-CoA(myristoyl)-glycerol-3-phosphate O-acyltransferase (TDG3PACT)
   Glycerol 3-phosphate + Tetradecanoyl-CoA (n-C14:0CoA) <-> 1-tetradecanoyl-sn-glycerol 3-phosphate + CoA  (cytosol)
   Genes: Acinetobacter_baumannii_6013150__.RAST.CDS.2112

10. DTDP-4-Dehydrorhamnose 3, 5-Epimerase (TDPDRE), EC 5.1.3.13
   dTDP-4-dehydro-6-deoxy-alpha-D-glucose(2-) -> dTDP-4-dehydro-6-deoxy-L-mannose(2-)  (cytosol)

11. Myristoyl-lipoteichoic acid synthesis n=24 linked glucose substituted (TECA2S140)
   Myristoyllipoteichoic acid (n=24), linked, unsubstituted + 24 UDPglucose <-> 24 H+ + Myristoyllipoteichoic acid (n=24), linked, glucose substituted + 24 UDP  (cytosol)
   Genes: Acinetobacter_baumannii_6013150__.RAST.CDS.1562 or Acinetobacter_baumannii_6013150__.RAST.CDS.3236

12. Palmitoyl-lipoteichoic acid synthesis n=24 linked glucose substituted (TECA2S160)
   Palmitoyllipoteichoic acid (n=24), linked, unsubstituted + 24 UDPglucose <-> 24 H+ + Palmitoyllipoteichoic acid (n=24), linked, glucose substituted + 24 UDP  (cytosol)
   Genes: Acinetobacter_baumannii_6013150__.RAST.CDS.1562 or Acinetobacter_baumannii_6013150__.RAST.CDS.3236

13. Stearoyl-lipoteichoic acsd synthesis n=24 linked glucose substituted (TECA2S180)
   Stearoyllipoteichoic acid (n=24), linked, unsubstituted + 24 UDPglucose <-> 24 H+ + Stearoyllipoteichoic acid (n=24), linked, glucose substituted + 24 UDP  (cytosol)
   Genes: Acinetobacter_baumannii_6013150__.RAST.CDS.3236 or Acinetobacter_baumannii_6013150__.RAST.CDS.1562

14. Anteisopentadecanoyl-lipoteichoic acid synthesis n=24 linked glucose substituted (TECA2SAI15)
   Anteisopentadecanoyllipoteichoic acid (n=24), linked, unsubstituted + 24 UDPglucose <-> Anteisopentadecanoyllipoteichoic acid (n=24), linked, glucose substituted + 24 H+ + 24 UDP  (cytosol)
   Genes: Acinetobacter_baumannii_6013150__.RAST.CDS.1562 or Acinetobacter_baumannii_6013150__.RAST.CDS.3236

15. Anteisoheptadecanoyl-lipoteichoic acid synthesis n=24 linked glucose substituted (TECA2SAI17)
   Anteisoheptadecanoyllipoteichoic acid (n=24), linked, unsubstituted + 24 UDPglucose <-> Anteisoheptadecanoyllipoteichoic acid (n=24), linked, glucose substituted + 24 H+ + 24 UDP  (cytosol)
   Genes: Acinetobacter_baumannii_6013150__.RAST.CDS.3236 or Acinetobacter_baumannii_6013150__.RAST.CDS.1562

16. Isotetradecanoyl-lipoteichoic acid synthesis n=24 linked glucose substituted (TECA2SI14)
   Isotetradecanoyllipoteichoic acid (n=24), linked, unsubstituted + 24 UDPglucose <-> 24 H+ + Isotetradecanoyllipoteichoic acid (n=24), linked, glucose substituted + 24 UDP  (cytosol)
   Genes: Acinetobacter_baumannii_6013150__.RAST.CDS.1562 or Acinetobacter_baumannii_6013150__.RAST.CDS.3236

17. Isopentadecanoyl-lipoteichoic acid synthesis n=24 linked glucose substituted (TECA2SI15)
   Isopentadecanoyllipoteichoic acid (n=24), linked, unsubstituted + 24 UDPglucose <-> 24 H+ + Isopentadecanoyllipoteichoic acid (n=24), linked, glucose substituted + 24 UDP  (cytosol)
   Genes: Acinetobacter_baumannii_6013150__.RAST.CDS.3236 or Acinetobacter_baumannii_6013150__.RAST.CDS.1562

18. Isohexadecanoyl-lipoteichoic acid synthesis n=24 linked glucose substituted (TECA2SI16)
   Isohexadecanoyllipoteichoic acid (n=24), linked, unsubstituted + 24 UDPglucose <-> 24 H+ + Isohexadecanoyllipoteichoic acid (n=24), linked, glucose substituted + 24 UDP  (cytosol)
   Genes: Acinetobacter_baumannii_6013150__.RAST.CDS.3236 or Acinetobacter_baumannii_6013150__.RAST.CDS.1562

19. Isoheptadecanoyl-lipoteichoic acid synthesis n=24 linked glucose substituted (TECA2SI17)
   Isoheptadecanoyllipoteichoic acid (n=24), linked, unsubstituted + 24 UDPglucose <-> 24 H+ + Isoheptadecanoyllipoteichoic acid (n=24), linked, glucose substituted + 24 UDP  (cytosol)
   Genes: Acinetobacter_baumannii_6013150__.RAST.CDS.3236 or Acinetobacter_baumannii_6013150__.RAST.CDS.1562

20. myristoyl-lipoteichoic acid synthesis (n=24), linked, N-acetylglucosamine substituted (TECA5S140), EC 2.7.8.-
   Myristoyllipoteichoic acid (n=24), linked, unsubstituted + 24 UDP-N-acetyl-alpha-D-glucosamine(2-) <-> 24 H+ + Myristoyllipoteichoic acid (n=24), linked, N-acetyl-D-glucosamine + 24 UDP  (cytosol)
   Genes: Acinetobacter_baumannii_6013150__.RAST.CDS.2542

21. palmitoyl-lipoteichoic acid synthesis (n=24), linked, N-acetylglucosamine substituted (TECA5S160), EC 2.7.8.-
   Palmitoyllipoteichoic acid (n=24), linked, unsubstituted + 24 UDP-N-acetyl-alpha-D-glucosamine(2-) <-> 24 H+ + Palmitoyllipoteichoic acid (n=24), linked, N-acetyl-D-glucosamine + 24 UDP  (cytosol)
   Genes: Acinetobacter_baumannii_6013150__.RAST.CDS.2542

22. stearoyl-lipoteichoic acid synthesis (n=24), linked, N-acetylglucosamine substituted (TECA5S180), EC 2.7.8.-
   Stearoyllipoteichoic acid (n=24), linked, unsubstituted + 24 UDP-N-acetyl-alpha-D-glucosamine(2-) <-> 24 H+ + Stearoyllipoteichoic acid (n=24), linked, N-acetyl-D-glucosamine + 24 UDP  (cytosol)
   Genes: Acinetobacter_baumannii_6013150__.RAST.CDS.2542

23. anteisopentadecanoyl-lipoteichoic acid synthesis (n=24), linked, N-acetylglucosamine substituted (TECA5SAI15), EC 2.7.8.-
   Anteisopentadecanoyllipoteichoic acid (n=24), linked, unsubstituted + 24 UDP-N-acetyl-alpha-D-glucosamine(2-) <-> Anteisopentadecanoyllipoteichoic acid (n=24), linked, N-acetyl-D-glucosamine + 24 H+ + 24 UDP  (cytosol)
   Genes: Acinetobacter_baumannii_6013150__.RAST.CDS.2542

24. anteisoheptadecanoyl-lipoteichoic acid synthesis (n=24), linked, N-acetylglucosamine substituted (TECA5SAI17), EC 2.7.8.-
   Anteisoheptadecanoyllipoteichoic acid (n=24), linked, unsubstituted + 24 UDP-N-acetyl-alpha-D-glucosamine(2-) <-> Anteisoheptadecanoyllipoteichoic acid (n=24), linked, N-acetyl-D-glucosamine + 24 H+ + 24 UDP  (cytosol)
   Genes: Acinetobacter_baumannii_6013150__.RAST.CDS.2542

25. isotetradecanoyl-lipoteichoic acid synthesis (n=24), linked, N-acetylglucosamine substituted (TECA5SI14), EC 2.7.8.-
   Isotetradecanoyllipoteichoic acid (n=24), linked, unsubstituted + 24 UDP-N-acetyl-alpha-D-glucosamine(2-) <-> 24 H+ + Isotetradecanoyllipoteichoic acid (n=24), linked, N-acetyl-D-glucosamine + 24 UDP  (cytosol)
   Genes: Acinetobacter_baumannii_6013150__.RAST.CDS.2542

26. isopentadecanoyl-lipoteichoic acid synthesis (n=24), linked, N-acetylglucosamine substituted (TECA5SI15), EC 2.7.8.-
   Isopentadecanoyllipoteichoic acid (n=24), linked, unsubstituted + 24 UDP-N-acetyl-alpha-D-glucosamine(2-) <-> 24 H+ + Isopentadecanoyllipoteichoic acid (n=24), linked, N-acetyl-D-glucosamine + 24 UDP  (cytosol)
   Genes: Acinetobacter_baumannii_6013150__.RAST.CDS.2542

27. isohexadecanoyl-lipoteichoic acid synthesis (n=24), linked, N-acetylglucosamine substituted (TECA5SI16), EC 2.7.8.-
   Isohexadecanoyllipoteichoic acid (n=24), linked, unsubstituted + 24 UDP-N-acetyl-alpha-D-glucosamine(2-) <-> 24 H+ + Isohexadecanoyllipoteichoic acid (n=24), linked, N-acetyl-D-glucosamine + 24 UDP  (cytosol)
   Genes: Acinetobacter_baumannii_6013150__.RAST.CDS.2542

28. isoheptadecanoyl-lipoteichoic acid synthesis (n=24), linked, N-acetylglucosamine substituted (TECA5SI17), EC 2.7.8.-
   Isoheptadecanoyllipoteichoic acid (n=24), linked, unsubstituted + 24 UDP-N-acetyl-alpha-D-glucosamine(2-) <-> 24 H+ + Isoheptadecanoyllipoteichoic acid (n=24), linked, N-acetyl-D-glucosamine + 24 UDP  (cytosol)
   Genes: Acinetobacter_baumannii_6013150__.RAST.CDS.2542

29. UDP-N-acetylenolpyruvoylglucosamine reductase (UAPGR), EC 1.1.1.158
   H+ + NADPH + UDP-N-acetyl-3-O-(1-carboxyvinyl)-D-glucosamine -> NADP+ + UDP-N-acetylmuramate  (cytosol)
   Genes: Acinetobacter_baumannii_6013150__.RAST.CDS.621

30. UDP-N-acetylmuramoyl-L-alanine synthetase (UAMAS), EC 6.3.2.8
   L-alanine + ATP + UDP-N-acetylmuramate -> ADP + H+ + phosphate + UDP-N-acetylmuramoyl-L-alanine  (cytosol)
   Genes: Acinetobacter_baumannii_6013150__.RAST.CDS.106

31. UDP-N-acetylmuramoyl-L-alanyl-D-glutamate synthetase (UAMAGS), EC 6.3.2.9
   ATP + D-Glutamate + UDP-N-acetylmuramoyl-L-alanine -> ADP + H+ + phosphate + UDP-N-acetylmuramoyl-L-alanyl-D-glutamate  (cytosol)
   Genes: Acinetobacter_baumannii_6013150__.RAST.CDS.1036

32. UDP-N-acetylmuramoyl-L-alanyl-D-glutamyl-meso-2,6-diaminopimelate synthetase (UAAGDS), EC 6.3.2.13
   meso-2,6-Diaminoheptanedioate + ATP + UDP-N-acetylmuramoyl-L-alanyl-D-glutamate -> ADP + H+ + phosphate + UDP-N-acetylmuramoyl-L-alanyl-D-gamma-glutamyl-meso-2,6-diaminopimelate  (cytosol)
   Genes: Acinetobacter_baumannii_6013150__.RAST.CDS.966

33. UDP-N-acetylmuramoyl-L-alanyl-D-glutamyl-meso-2,6-diaminopimeloyl-D-alanyl-D-alanine synthetase (UGMDDS), EC 6.3.2.15
   D-Alanyl-D-alanine + ATP + UDP-N-acetylmuramoyl-L-alanyl-D-gamma-glutamyl-meso-2,6-diaminopimelate -> ADP + H+ + phosphate + UDP-N-acetylmuramoyl-L-alanyl-D-glutamyl-meso-2,6-diaminopimeloyl-D-alanyl-D-alanine  (cytosol)

34. phospho-N-acetylmuramoyl-pentapeptide-transferase (meso-2,6-diaminopimelate) (PAPPT3), EC 2.7.8.13
   Undecaprenyl phosphate + UDP-N-acetylmuramoyl-L-alanyl-D-glutamyl-meso-2,6-diaminopimeloyl-D-alanyl-D-alanine -> Undecaprenyl-diphospho-N-acetylmuramoyl-L-alanyl-D-glutamyl-meso-2,6-diaminopimeloyl-D-alanyl-D-alanine + UMP  (cytosol)
   Genes: Acinetobacter_baumannii_6013150__.RAST.CDS.964

35. UDP-N-acetylglucosamine-N-acetylmuramyl-(pentapeptide)pyrophosphoryl-undecaprenol N-acetylglucosamine transferase (UAGPT3), EC 2.4.1.227
   UDP-N-acetyl-alpha-D-glucosamine(2-) + Undecaprenyl-diphospho-N-acetylmuramoyl-L-alanyl-D-glutamyl-meso-2,6-diaminopimeloyl-D-alanyl-D-alanine -> H+ + Undecaprenyl-diphospho-N-acetylmuramoyl-(N-acetylglucosamine)-L-ala-D-glu-meso-2,6-diaminopimeloyl-D-ala-D-ala + UDP  (cytosol)
   Genes: Acinetobacter_baumannii_6013150__.RAST.CDS.105

36. glutamine synthetase (uaagmda) (GLNSP3), EC 6.3.1.2
   ATP + Ammonium + Undecaprenyl-diphospho-N-acetylmuramoyl-(N-acetylglucosamine)-L-ala-D-glu-meso-2,6-diaminopimeloyl-D-ala-D-ala -> ADP + H+ + phosphate + Undecaprenyl-diphospho-N-acetylmuramoyl-(N-acetylglucosamine)-L-alanyl-D-glutaminyl-meso-2,6-diaminopimeloyl-D-alanyl-D-alanine  (cytosol)
   Genes: Acinetobacter_baumannii_6013150__.RAST.CDS.603

37. Peptidoglycan subunit synthesis (PEPGLY)
   Peptidoglycan polymer (n-1 subunits) + H+ + Undecaprenyl-diphospho-N-acetylmuramoyl-(N-acetylglucosamine)-L-ala-D-glu-meso-2,6-diaminopimeloyl-D-ala-D-ala -> Peptidoglycan polymer (n subunits) + CO2 + Undecaprenyl diphosphate  (cytosol)
   Genes: Acinetobacter_baumannii_6013150__.RAST.CDS.325 or Acinetobacter_baumannii_6013150__.RAST.CDS.961

38. undecaprenyl-diphosphatase (UDCPDP), EC 3.6.1.27
   H2O + Undecaprenyl diphosphate -> H+ + phosphate + Undecaprenyl phosphate  (cytosol)
   Genes: Acinetobacter_baumannii_6013150__.RAST.CDS.2299

39. UDP-N-acetylglucosamine:undecaprenylphosphate N-acetylglucosamine -1-phosphate transferase (ACGAMT), EC 2.7.8.33
   UDP-N-acetyl-alpha-D-glucosamine(2-) + Undecaprenyl phosphate -> UMP + Undecaprenyl diphospho N-acetyl-glucosamine  (cytosol)
   Genes: Acinetobacter_baumannii_6013150__.RAST.CDS.2542

40. phospho-N-acetylmuramoyl-pentapeptide-transferase (gamma-glutamate) (PAPPT2), EC 2.7.8.13
   UDP-N-acetylmuramoyl-L-alanyl-gamma-D-glutamyl-L-lysyl-D-alanyl-D-alanine + Undecaprenyl phosphate -> Undecaprenyl-diphospho-N-acetylmuramoyl-L-alanyl-gamma-D-glutamyl-L-lysyl-D-alanyl-D-alanine + UMP  (cytosol)
   Genes: Acinetobacter_baumannii_6013150__.RAST.CDS.964

41. UDP-N-acetylglucosamine-N-acetylmuramyl-(pentapeptide)pyrophosphoryl-undecaprenol N-acetylglucosamine transferase (UAGPT2), EC 2.4.1.227
   Undecaprenyl-diphospho-N-acetylmuramoyl-L-alanyl-gamma-D-glutamyl-L-lysyl-D-alanyl-D-alanine + UDP-N-acetyl-alpha-D-glucosamine(2-) -> H+ + Undecaprenyl-diphospho-N-acetylmuramoyl-(N-acetylglucosamine)-L-alanyl-gamma-D-glutamyl-L-lysyl-D-alanyl-D-alanine + UDP  (cytosol)
   Genes: Acinetobacter_baumannii_6013150__.RAST.CDS.105

42. glutamine synthetase (uaaGgla) (GLNSP2), EC 6.3.1.2
   ATP + Ammonium + Undecaprenyl-diphospho-N-acetylmuramoyl-(N-acetylglucosamine)-L-alanyl-gamma-D-glutamyl-L-lysyl-D-alanyl-D-alanine -> ADP + H+ + phosphate + Undecaprenyl-diphospho-N-acetylmuramoyl-(N-acetylglucosamine)-L-alanyl-D-isoglutaminyl-L-lysyl-D-alanyl-D-alanine  (cytosol)
   Genes: Acinetobacter_baumannii_6013150__.RAST.CDS.603

43. Undecaprenyl diphosphate synthase (UDCPDPS), EC 2.5.1.31
   Farnesyl diphosphate + 8 Isopentenyl diphosphate -> 8 Diphosphate + Undecaprenyl diphosphate  (cytosol)
   Genes: Acinetobacter_baumannii_6013150__.RAST.CDS.1787